Pathway: Pantothenate and CoA biosynthesis - Pseudomonas brassicacearum DF41
KEGG pathway pbc00770
Organism: Pseudomonas brassicacearum DF41 (Prokaryotes > Bacteria > other Gammaproteobacteria > Pseudomonas)
Projected from a reference pathway through KEGG orthologs, so not all of it need apply to this organism.
Class: Metabolism > Metabolism of cofactors and vitamins

Pantothenate biosynthesis, valine/L-aspartate => pantothenate (module M00119, complete in this genome)
1) L-Valine <=> 3-Methyl-2-oxobutanoic acid. L-Valine + 2-Oxoglutarate <=> 3-Methyl-2-oxobutanoic acid + L-Glutamate (R01214, EC 2.6.1.42). Catalysed by branched-chain amino acid aminotransferase: CD58_12180.
2) 3-Methyl-2-oxobutanoic acid => 2-Dehydropantoate. 5,10-Methylenetetrahydrofolate + 3-Methyl-2-oxobutanoic acid + H2O <=> Tetrahydrofolate + 2-Dehydropantoate (R01226, EC 2.1.2.11). Catalysed by 3-methyl-2-oxobutanoate hydroxymethyltransferase: panB (CD58_25215).
3) 2-Dehydropantoate <=> (R)-Pantoate. (R)-Pantoate + NADP+ <=> 2-Dehydropantoate + NADPH + H+ (R02472, EC 1.1.1.169). Catalysed by 2-dehydropantoate 2-reductase: CD58_08945, CD58_23585.
4) New starting compound: L-Aspartate => beta-Alanine. L-Aspartate <=> beta-Alanine + CO2 (R00489, EC 4.1.1.11). Catalysed by aspartate 1-decarboxylase: CD58_25225.
5) (R)-Pantoate + beta-Alanine => Pantothenate. ATP + (R)-Pantoate + beta-Alanine <=> AMP + Diphosphate + Pantothenate (R02473, EC 6.3.2.1). Catalysed by pantoate--beta-alanine ligase: CD58_25220.

Coenzyme A biosynthesis, pantothenate => CoA (module M00120, complete in this genome)
1) Pantothenate => D-4'-Phosphopantothenate. ATP + Pantothenate <=> ADP + D-4'-Phosphopantothenate (R03018, EC 2.7.1.33). Catalysed by type III pantothenate kinase: CD58_26770.
2) D-4'-Phosphopantothenate => (R)-4'-Phosphopantothenoyl-L-cysteine. CTP + D-4'-Phosphopantothenate + L-Cysteine <=> CMP + Diphosphate + (R)-4'-Phosphopantothenoyl-L-cysteine (R04231, EC 6.3.2.5). Catalysed by phosphopantothenoylcysteine decarboxylase / phosphopantothenate---cysteine ligase: CD58_28875.
3) (R)-4'-Phosphopantothenoyl-L-cysteine => Pantetheine 4'-phosphate. (R)-4'-Phosphopantothenoyl-L-cysteine <=> Pantetheine 4'-phosphate + CO2 (R03269, EC 4.1.1.36). Catalysed by phosphopantothenoylcysteine decarboxylase / phosphopantothenate---cysteine ligase: CD58_28875.
4) Pantetheine 4'-phosphate <=> Dephospho-CoA. ATP + Pantetheine 4'-phosphate <=> Diphosphate + Dephospho-CoA (R03035, EC 2.7.7.3). Catalysed by pantetheine-phosphate adenylyltransferase: CD58_28085.
5) Dephospho-CoA => CoA. ATP + Dephospho-CoA <=> ADP + CoA (R00130, EC 2.7.1.24). Catalysed by dephospho-CoA kinase: CD58_25280.

Pyrimidine degradation, uracil => beta-alanine, thymine => 3-aminoisobutanoate (module M00046, complete in this genome)
1) Uracil <=> 5,6-Dihydrouracil. 5,6-Dihydrouracil + NAD+ <=> Uracil + NADH + H+ (R00977, EC 1.3.1.1). Catalysed by dihydropyrimidine dehydrogenase (NAD+) subunit PreT: CD58_12265; dihydropyrimidine dehydrogenase (NAD+) subunit PreA: CD58_12260.
2) 5,6-Dihydrouracil => 3-Ureidopropionate. 5,6-Dihydrouracil + H2O <=> 3-Ureidopropionate (R02269, EC 3.5.2.2). Catalysed by dihydropyrimidinase: CD58_12270.
3) 3-Ureidopropionate => beta-Alanine. 3-Ureidopropionate + H2O <=> beta-Alanine + CO2 + Ammonia (R00905, EC 3.5.1.6). Catalysed by beta-ureidopropionase / N-carbamoyl-L-amino-acid hydrolase: CD58_12280.
4) New starting compound: Thymine => (R)-5,6-Dihydrothymine. (R)-5,6-Dihydrothymine + NAD+ <=> Thymine + NADH + H+ (R11026, EC 1.3.1.1). Catalysed by dihydropyrimidine dehydrogenase (NAD+) subunit PreT: CD58_12265; dihydropyrimidine dehydrogenase (NAD+) subunit PreA: CD58_12260.
5) (R)-5,6-Dihydrothymine => (R)-3-Ureidoisobutyrate. (R)-5,6-Dihydrothymine + H2O <=> (R)-3-Ureidoisobutyrate (R03055, EC 3.5.2.2). Catalysed by dihydropyrimidinase: CD58_12270.
6) (R)-3-Ureidoisobutyrate => (R)-3-Amino-2-methylpropanoate. (R)-3-Ureidoisobutyrate + H2O <=> (R)-3-Amino-2-methylpropanoate + CO2 + Ammonia (R04666, EC 3.5.1.6). Catalysed by beta-ureidopropionase / N-carbamoyl-L-amino-acid hydrolase: CD58_12280.

Further reactions
3-Aminopropanal => beta-Alanine. 3-Aminopropanal + NAD+ + H2O <=> beta-Alanine + NADH + H+ (R00904, EC 1.2.1.3). Catalysed by aldehyde dehydrogenase (NAD+): CD58_10870, CD58_11455, CD58_18735.
Pantetheine 4'-phosphate <=> Dephospho-CoA. Dephospho-CoA + H2O <=> Pantetheine 4'-phosphate + AMP (R03036, EC 3.6.1.9). Catalysed by nucleoside triphosphate diphosphatase: CD58_22490.
CoA + Apo-[acyl-carrier protein] => Acyl-carrier protein + Adenosine 3',5'-bisphosphate. CoA + Apo-[acyl-carrier protein] <=> Adenosine 3',5'-bisphosphate + Acyl-carrier protein (R01625, EC 2.7.8.-). Catalysed by 4'-phosphopantetheinyl transferase: CD58_14760.
Acyl-carrier protein => Pantetheine 4'-phosphate + Apo-[acyl-carrier protein]. Acyl-carrier protein + H2O <=> Pantetheine 4'-phosphate + Apo-[acyl-carrier protein] (R01623, EC 3.1.4.14). Catalysed by acyl carrier protein phosphodiesterase: CD58_07200.
Pyruvate => (S)-2-Acetolactate. (S)-2-Acetolactate + CO2 <=> 2 Pyruvate (R00226, EC 2.2.1.6). Catalysed by acetolactate synthase I/II/III large subunit: CD58_17350, CD58_17610, CD58_25095; acetolactate synthase I/III small subunit: ilvH (CD58_25090).
(S)-2-Acetolactate => (R)-2,3-Dihydroxy-3-methylbutanoate. (R)-2,3-Dihydroxy-3-methylbutanoate + NADP+ <=> (S)-2-Acetolactate + NADPH + H+ (R04439, EC 1.1.1.86). Catalysed by ketol-acid reductoisomerase: CD58_25085.
(R)-2,3-Dihydroxy-3-methylbutanoate => 3-Methyl-2-oxobutanoic acid. (R)-2,3-Dihydroxy-3-methylbutanoate <=> 3-Methyl-2-oxobutanoic acid + H2O (R04441, EC 4.2.1.9). Catalysed by dihydroxy-acid dehydratase: CD58_18825, CD58_28130.
Pantetheine => Pantetheine 4'-phosphate. ATP + Pantetheine <=> ADP + Pantetheine 4'-phosphate (R02971, EC 2.7.1.33). Catalysed by type III pantothenate kinase: CD58_26770.
N-((R)-Pantothenoyl)-L-cysteine => (R)-4'-Phosphopantothenoyl-L-cysteine. ATP + N-((R)-Pantothenoyl)-L-cysteine <=> ADP + (R)-4'-Phosphopantothenoyl-L-cysteine (R04391, EC 2.7.1.33). Catalysed by type III pantothenate kinase: CD58_26770.

Modules complete in this genome
Valine/isoleucine biosynthesis, pyruvate => valine / 2-oxobutanoate => isoleucine (M00019)
Pyrimidine degradation, uracil => beta-alanine, thymine => 3-aminoisobutanoate (M00046)
Pantothenate biosynthesis, valine/L-aspartate => pantothenate (M00119)
Coenzyme A biosynthesis, pantothenate => CoA (M00120)
